Cardiolipin Biosynthesis CL(i-12:0/a-25:0/i-14:0/i-17:0) (SMP0050892, PW051800)

Organism: Homo sapiens
Category: Disease

Reactions and transport:
1. NADH + Dihydroxyacetone phosphate + Hydrogen Ion => NAD + Glycerol 3-phosphate; catalysed by Glycerol-3-phosphate dehydrogenase [NAD(+)], cytoplasmic (GPD1)
2. Isododecanoyl-CoA + Glycerol 3-phosphate => Coenzyme A + LPA(i-12:0/0:0); catalysed by Glycerol-3-phosphate acyltransferase 1, mitochondrial (GPAM)
3. LPA(i-12:0/0:0) + Anteisopentacosanoyl-CoA => Coenzyme A + PA(i-12:0/a-25:0); catalysed by 1-acyl-sn-glycerol-3-phosphate acyltransferase epsilon (AGPAT5)
4. PA(i-12:0/a-25:0) + Cytidine triphosphate => CDP-DG(i-12:0/a-25:0) + Pyrophosphate; catalysed by Phosphatidate cytidylyltransferase 2 (CDS2); EC 2.7.7.41
5. CDP-DG(i-12:0/a-25:0) + Glycerol 3-phosphate => Cytidine monophosphate + PGP(i-12:0/a-25:0); catalysed by CDP-diacylglycerol--glycerol-3-phosphate 3-phosphatidyltransferase, mitochondrial (PGS1); EC 2.7.8.5
6. Water + PGP(i-12:0/a-25:0) => PG(i-12:0/a-25:0) + Phosphate; catalysed by Phosphatidylglycerophosphatase and protein-tyrosine phosphatase 1 (PTPMT1)
7. PG(i-12:0/a-25:0) + CDP-DG(i-14:0/i-17:0) => CL(i-12:0/a-25:0/i-14:0/i-17:0) + Cytidine monophosphate; catalysed by Cardiolipin synthase (CRLS1)

Linked pathways:
Glycolysis via Dihydroxyacetone phosphate

Proteins:
Phosphatidate cytidylyltransferase 2 (CDS2, O95674); Cardiolipin synthase (CRLS1, Q9UJA2); CDP-diacylglycerol--glycerol-3-phosphate 3-phosphatidyltransferase, mitochondrial (PGS1, Q32NB8); Glycerol-3-phosphate acyltransferase 1, mitochondrial (GPAM, Q9HCL2); Glycerol-3-phosphate dehydrogenase [NAD(+)], cytoplasmic (GPD1, P21695); Phosphatidylglycerophosphatase and protein-tyrosine phosphatase 1 (PTPMT1, Q8WUK0); 1-acyl-sn-glycerol-3-phosphate acyltransferase epsilon (AGPAT5, Q9NUQ2)

Metabolites:
Anteisopentacosanoyl-CoA; CDP-DG(i-12:0/a-25:0); CDP-DG(i-14:0/i-17:0); CL(i-12:0/a-25:0/i-14:0/i-17:0); Coenzyme A; Cytidine monophosphate; Cytidine triphosphate; Dihydroxyacetone phosphate; Glycerol 3-phosphate; Hydrogen Ion; Isododecanoyl-CoA; LPA(i-12:0/0:0); NAD; NADH; PA(i-12:0/a-25:0); PG(i-12:0/a-25:0); PGP(i-12:0/a-25:0); Phosphate; Pyrophosphate; Water

Description:
Cardiolipin (CL) is an important component of the inner mitochondrial membrane where it constitutes about 20% of the total lipid composition. It is essential for the optimal function of numerous enzymes that are involved in mitochondrial energy metabolism. (Wikipedia) Cardiolipin biosynthesis occurs mainly in the mitochondria, but there also exists an alternative synthesis route for CDP-diacylglycerol that takes place in the endoplasmic reticulum. This second route may supplement this pathway. All membrane-localized enzymes are coloured dark green in the image. First, dihydroxyacetone phosphate (or glycerone phosphate) from glycolysis is used by the cytosolic enzyme glycerol-3-phosphate dehydrogenase [NAD(+)] to synthesize sn-glycerol 3-phosphate. Second, the mitochondrial outer membrane enzyme glycerol-3-phosphate acyltransferase esterifies an acyl-group to the sn-1 position of sn-glycerol 3-phosphate to form 1-acyl-sn-glycerol 3-phosphate (lysophosphatidic acid or LPA). Third, the enzyme 1-acyl-sn-glycerol-3-phosphate acyltransferase converts LPA into phosphatidic acid (PA or 1,2-diacyl-sn-glycerol 3-phosphate) by esterifying an acyl-group to the sn-2 position of the glycerol backbone. PA is then transferred to the inner mitochondrial membrane to continue cardiolipin synthesis. Fourth, magnesium-dependent phosphatidate cytidylyltransferase catalyzes the conversion of PA into CDP-diacylglycerol. Fifth, CDP-diacylglycerol--glycerol-3-phosphate 3-phosphatidyltransferase synthesizes phosphatidylglycerophosphate (PGP). Sixth, phosphatidylglycerophosphatase and protein-tyrosine phosphatase dephosphorylates PGP to form phosphatidylglycerol (PG). Last, cardiolipin synthase catalyzes the synthesis of cardiolipin by transferring a phosphatidyl group from a second CDP-diacylglycerol to PG. It requires a divalent metal cation cofactor. Newly synthesized cardiolipins undergo remodeling, a process carried out by the enzyme tafazzin. A mutated tafazzin gene disrupts this post-synthetic remodeling and causes Barth syndrome (BTHS), an X-linked human disease (PMID: 16973164). BTHS patients seem to lack acyl specificity and consequently, many potential cardiolipin species can exist (PMID: 16226238).

References:
PMID 16678169, PMID 21173190, PMID 22409430, PMID 18238778, PMID 16460752, PMID 24549054, PMID 7772607, PMID 14702039, PMID 17974005